Ubiquinone and other terpenoid-quinone biosynthesis in Adlercreutzia equolifaciens
Subsystem of 446660.0 (lanl/friendlyNets), a genome-scale metabolic model of Adlercreutzia equolifaciens. It holds 12 reactions and 10 genes.
The model file names no subsystems; reactions are grouped by the subsystem or pathway that their identifiers have in BiGG, VMH, KEGG or MetaCyc, so a group may be only a fragment of its pathway.

reaction | equation | compartment | EC | gene rule | PMID
rxn00527_c0: L-Tyrosine:2-oxoglutarate aminotransferase | 2-Oxoglutarate + L-Tyrosine <=> L-Glutamate + p-hydroxyphenylpyruvate | cytosol | 2.6.1.1, 2.6.1.5, 2.6.1.57 | WP_270358301.1 or WP_270358301.1 or WP_270356918.1 or WP_270357599.1 or WP_270357816.1 or WP_270358301.1 | -
rxn01258_c0: Chorismate hydroxymutase | Chorismate <=> Isochorismate | cytosol | 5.4.4.2, 5.4.99.6 | WP_270356976.1 or WP_270356976.1 | -
rxn11702_c0: 2-succinyl-5-enolpyruvyl-6-hydroxy-3-cyclohexene-1-carboxylate synthase | Isochorismate + 2-Oxoglutarate + H+ => CO2 + 2-Succinyl-5-enolpyruvyl-6-hydroxy-3-cyclohexene-1-carboxylate | cytosol | 2.2.1.9 | WP_270356977.1 | -
rxn11703_c0: 2-succinyl-6-hydroxy-2,4-cyclohexadiene-1-carboxylate synthase | 2-Succinyl-5-enolpyruvyl-6-hydroxy-3-cyclohexene-1-carboxylate => SHCHC + Pyruvate | cytosol | 4.2.99.20 | WP_270356978.1 | -
rxn02832_c0: (1R,6R)-6-hydroxy-2-succinylcyclohexa-2,4-diene-1-carboxylate hydrolyase (2-succinylbenzoate-forming) | SHCHC => H2O + Succinylbenzoate | cytosol | 4.2.1.113 | WP_270356794.1 | -
rxn02831_c0: O-Succinylbenzoate:CoA ligase (AMP-forming) | Succinylbenzoate + ATP + CoA => PPi + AMP + H+ + Succinylbenzoyl-CoA | cytosol | 6.2.1.26 | WP_270356794.1 | -
rxn05024_c0: 4-(2-carboxyphenyl)-4-oxobutanoyl-CoA dehydratase (cyclizing) | H+ + Succinylbenzoyl-CoA => 1,4-Dihydroxy-2-naphthoyl-CoA + H2O | cytosol | 4.1.3.36 | WP_270356792.1 | -
rxn00966_c0: chorismate pyruvate-lyase (4-hydroxybenzoate-forming) | Chorismate => 4-Hydroxybenzoate + Pyruvate | cytosol | 4.1.3.40 | - | -
rxn03893_c0: all-trans-octaprenyl-diphosphate:4-hydroxybenzoate 3-octaprenyltransferase | 4-Hydroxybenzoate + Farnesylfarnesylgeraniol => 3-Octaprenyl-4-hydroxybenzoate + PPi + H+ | cytosol | 2.5.1.-, 2.5.1.39 | - | -
rxn03396_c0: rxn03396 | 2-Octaprenyl-6-methoxyphenol + NADPH + O2 => H2O + NADP + H+ + 2-Octaprenyl-6-methoxy-1,4-benzoquinone | cytosol | 1.14.13.- | - | -
rxn03397_c0 | 2-Octaprenyl-6-methoxy-1,4-benzoquinone + S-Adenosyl-L-methionine => S-Adenosyl-homocysteine + 2-Octaprenyl-3-methyl-6-methoxy-1,4-benzoquinone + H+ | cytosol | 2.1.1.201 | WP_270356196.1 | -
rxn04139_c0: 2-Octaprenyl-3-methyl-6-methoxy-1,4-benzoquinone ,NADPH2:oxygen oxidoreductase | NADPH + O2 + H+ + 2-Octaprenyl-3-methyl-6-methoxy-1,4-benzoquinone => 2-Octaprenyl-3-methyl-5-hydroxy-6-methoxy-1,4-benzoquinone + H2O + NADP | cytosol | 1.14.13.- | - | -

Genes: WP_270356196.1, WP_270356978.1, WP_270358301.1, WP_270356918.1, WP_270357599.1, WP_270357816.1, WP_270356977.1, WP_270356792.1, WP_270356794.1, WP_270356976.1